One subsystem of Gut microbiome atlas model msp_0157, a genome-scale metabolic model of Klebsiella aerogenes (metagenomic species pangenome msp_0157): 11 reactions.
The model file names no subsystems; reactions are grouped by the subsystem or pathway that their identifiers have in BiGG, VMH, KEGG or MetaCyc, so a group may be only a fragment of its pathway.

- NH3 + Doxifluridine => H2O + H+ + 5'-Deoxy-5-fluorocytidine in the cytosol. 5'-deoxy-5-fluorocytidine aminohydrolase (EC 3.5.4.5), no gene assigned.
- H2O + 2 H+ + 2-Fluoro-3-ureidopropionic acid => CO2 + NH3 + alpha-Fluoro-beta-alanine in the cytosol. alpha-fluoro-beta-ureidopropionic acid amidohydrolase (EC 3.5.1.6), no gene assigned.
- Ribose 1-phosphate + 5-FU <=> Phosphate + H+ + 5-Fluorouridine in the cytosol. 5-fluorouridine:phosphate alpha-D-ribosyltransferase (EC 2.4.2.3), no gene assigned.
- ATP + 5-Fluorouridine <=> ADP + 5-Fluorouridine monophosphate in the cytosol. ATP:5-fluorouridine 5'-phosphotransferase (EC 2.7.1.48), no gene assigned.
- PRPP + 5-FU => PPi + 5-Fluorouridine monophosphate in the cytosol. 5-fluorouridine monophosphate:diphosphate (EC 2.4.2.10), no gene assigned.
- PRPP + Mercaptopurine <=> PPi + 6-Thioinosine 5'-monophosphate in the cytosol. 6-thioinosine 5'-monophosphate:diphosphate (EC 2.4.2.8), no gene assigned.
- H2O + NAD + 6-Thioinosine 5'-monophosphate <=> NADH + H+ + 6-Thioxanthine 5'-monophosphate in the cytosol. 6-thioinosine 5'-monophosphate:NAD+ oxidoreductase (EC 1.1.1.205), no gene assigned.
- PRPP + 6-Methylmercaptopurine => PPi + 6-Methylthioinosine-5'-monophosphate in the cytosol. 6-methylthiopurine 5'-monophosphate ribonucleotide:diphosphate (EC 2.4.2.8), no gene assigned.
- PRPP + Thioguanine <=> PPi + 6-Thioguanosine monophosphate in the cytosol. 6-thioguanosine monophosphate:diphosphate (EC 2.4.2.8), no gene assigned.
- PPi + AMP + L-Glutamate + H+ + 6-Thioguanosine monophosphate => H2O + ATP + L-Glutamine + 6-Thioxanthine 5'-monophosphate in the cytosol. 6-thioxanthine 5'-monophosphate:L-glutamine amido-ligase (EC 6.3.5.2), no gene assigned.
- H2O + SN-38G => Glucuronate + SN-38 in the cytosol. SN38 glucuronide glucuronosohydrolase (EC 3.2.1.31), no gene assigned.

Subsystem: Drug metabolism - other enzymes